Pseudomonas (asaldivar93/cobra): Transport
Organism: an organism or community that the file does not name
124 reactions and 275 genes.
The model file names no subsystems; reactions are grouped by the subsystem or pathway that their identifiers have in BiGG, VMH, KEGG or MetaCyc, so a group may be only a fragment of its pathway.

- 2 Nitric oxide [periplasm] → Nitrogen [periplasm] + O2 [cytosol]. _RXN_11489_Psas, no gene assigned. Closed in the default model.
- NITROGEN-MOLECULE [extracellular] ⇌ Nitrogen [periplasm]. _EX_NITROGEN_MOLECULE_Psas, no gene assigned.
- C6 [cytosol] ⇌ CPD-17927 [periplasm] + Di trans poly cis Undecaprenyl diphosphate [periplasm]. _RXN_16650_Psas, encoded by EG10748 or EG10605 or G7322 or G7668.
- Ubiquinone [intramembrane] + 2 Hydroxidodioxidosulfidosulfate(1-) [cytosol] → Tetrathionate [cytosol] + Ubiquinol [intramembrane]. _1852_RXN_Psas, encoded by G-9553 or G-9552.
- (S)-Dihydroorotate [cytosol] + Ubiquinone [intramembrane] ⇌ Ubiquinol [intramembrane] + Orotate [cytosol]. _DIHYDROOROTATE_DEHYDROGENASE_RXN_Psas, encoded by EG10807 or AT5G23300.
- L-Lactate [cytosol] + Ubiquinone [intramembrane] → Ubiquinol [intramembrane] + Pyruvate [cytosol]. _L_LACTDEHYDROGFMN_RXN_Psas, encoded by EG11963.
- PYRUVATE [extracellular] ⇌ Pyruvate [cytosol]. _EX_PYRUVATE_Psas, no gene assigned.
- D-Lactate [cytosol] + Ubiquinone [intramembrane] → Ubiquinol [intramembrane] + Pyruvate [cytosol]. _RXN_20917_Psas, no gene assigned.
- D-Glucose [cytosol] + Ubiquinone [intramembrane] ⇌ Ubiquinol [intramembrane] + D Glucono 1 5 lactone [cytosol]. _RXN0_6373_Psas, encoded by EG10369.
- Ubiquinone [intramembrane] + ETF-Reduced [cytosol] ⇌ Ubiquinol [intramembrane] + ETF-Oxidized [cytosol] + PROTON cy [cytosol]. _RXN66_550_Psas, encoded by HS10326.
- Nicotinamide adenine dinucleotide - reduced [cytosol] + PROTON cy [cytosol] + a ( 2-trans-11-cis)-octadeca-2,11-dienoyl-[acyl-carrier protein] [cytosol] ⇌ Cis-octadec-11-enoyl-[acyl-carrier protein] (n-C18:1) [periplasm] + Nicotinamide adenine dinucleotide [cytosol]. _RXN_9558_Psas, encoded by EG11528.
- Nicotinate [cytosol] + 2 Cytochromes-C-Oxidized [periplasm] + H2O [cytosol] ⇌ 6-Hydroxynicotinate [cytosol] + 2 PROTON cy [cytosol] + 2 a reduced c-type cytochrome [periplasm]. _NICOTINATE_DEHYDROGENASE_RXN_Psas, encoded by G1G01-4212 or G1G01-4213.
- 8 PROTON cy [cytosol] + O2 [cytosol] + 4 a reduced c-type cytochrome [periplasm] → 4 PROTON pe [periplasm] + 2 H2O [cytosol] + 4 Cytochromes-C-Oxidized [periplasm]. _CYTOCHROME_C_OXIDASE_RXN_Psas, encoded by G-80517 or G-80518 or G-80513 or G-80514 or G-80515 or G-80516 or AT4G37830 or AT2G47380 or AT3G15640 or AT1G80230 or ATMG00730 or ATMG00160 or ATMG01360 or Q0045 or Q0250 or Q0275 or YGL187C or YNL052W or YHR051W or YMR256C or YLR395C or YDL067C or YLR038C or YGL191W or BSU14920 or BSU14910 or BSU14900 or BSU14890 or HS00026 or HS00027 or HS00028 or HS05494 or HS11312 or HS06090 or HS03462 or HS05010 or HS09158 or HS03606 or HS05498 or HS05077 or HS11040 or HS08711 or G-12464 or G-12465 or G-12466.
- 2 Cytochromes-C-Oxidized [periplasm] + Methanol [periplasm] → 2 a reduced c-type cytochrome [periplasm] + Formaldehyde [cytosol] + 2 PROTON cy [cytosol]. _RXN_2861_Psas, encoded by G-2982 or G-2981 or G-2984 or G-2983 or G-2988 or G-2987.
- Methane [periplasm] + Nicotinamide adenine dinucleotide - reduced [cytosol] + O2 [cytosol] + PROTON cy [cytosol] → Methanol [cytosol] + Nicotinamide adenine dinucleotide [cytosol] + H2O [cytosol]. _METHANE_MONOOXYGENASE_RXN_Psas, encoded by G-2923 or G-2922 or G-2921 or G-2924 or G-2925 or G-2926 or G-2932 or G-2931 or G-2930 or G-2929 or G-2928 or G-2927. Closed in the default model.
- 3'-phosphoadenosine 5'-{3-[(3R)-4-({3-[(2-{[(2E)-4-carboxybut-2-enoyl]sulfanyl}ethyl)amino]-3-oxopropyl}amino)-3-hydroxy-2,2-dimethyl-4-oxobutyl] dihydrogen diphosphate} [cytosol] + PROTON cy [cytosol] + Sodium [cytosol] → CO2 [cytosol] + Crotonoyl-CoA [cytosol] + Sodium [periplasm]. _RXN_19739_Psas, encoded by G-637 or G-636 or G-635 or G-634.
- Ubiquinone [intramembrane] + Nicotinamide adenine dinucleotide - reduced [cytosol] + 5 PROTON cy [cytosol] ⇌ Nicotinamide adenine dinucleotide [cytosol] + Ubiquinol [intramembrane] + 4 PROTON pe [periplasm]. _NADH_DEHYDROG_A_RXN_Psas, encoded by AT4G20150 or AT2G31490 or AT2G27730 or AT2G42310 or AT3G57785 or AT5G63510 or AT3G48680 or AT1G47260 or AT5G66510 or AT3G47930 or ATMG00516 or ATMG01120 or ATMG00665 or ATMG00513 or ATMG00060 or ATMG00510 or AT1G49140 or ATMG00070 or AT5G52840 or AT3G08610 or AT2G47690 or AT4G16450 or AT2G02050 or AT3G12260 or AT3G03100 or AT2G33220 or AT5G67590 or AT5G11770 or AT1G79010 or AT4G02580 or AT2G20360 or AT5G08530 or AT5G37510 or SYNPCC7942_1743 or SYNPCC7942_1344 or SYNPCC7942_1182 or SYNPCC7942_1181 or SYNPCC7942_1982 or SYNPCC7942_2234 or SYNPCC7942_0413 or SYNPCC7942_1345 or SYNPCC7942_1346 or SYNPCC7942_1180 or SYNPCC7942_1415 or SYNPCC7942_1343 or SYNPCC7942_1976 or SYNPCC7942_1977 or SYNPCC7942_2092 or SYNPCC7942_2091 or SYNPCC7942_2093 or SYNPCC7942_2094 or HS08459 or HS11253 or HS09641 or HS03332 or HS03864 or HS07258 or HS09799 or HS09048 or G66-32694 or HS08339 or HS00422 or HS00036 or HS00035 or HS00034 or HS00033 or HS00032 or HS00031 or HS00030 or HS00112 or HS05364 or HS03370 or HS16402 or HS05385 or HS06589 or HS04297 or HS09632 or HS00037 or HS05206 or G66-33023 or HS10204 or HS05539 or HS04875 or HS14193 or HS06786 or HS07466 or HS09335 or HS01908 or HS09208 or HS06175 or HS00843 or HS04271 or HS01679 or HS09306 or HS03223 or HS07729 or EG12083 or EG12084 or EG12086 or EG11774 or EG12087 or EG12089 or EG12093 or EG11773 or EG12092 or EG12091 or EG12090 or EG12088 or EG12082.
- ADP [cytosol] + Phosphate [cytosol] + 4 PROTON pe [periplasm] → ATP [cytosol] + H2O [cytosol] + 3 PROTON cy [cytosol]. _ATP_cy_syn_Psas, no gene assigned.
- PROTON pe [periplasm] + N-(N-acetyl-4-O-(2-(acetylamino)-2-deoxy-beta-D-glucopyranosyl)-1,6-anhydro-beta-muramoyl)-L-alanyl-D-gamma-glutamyl-(6R)-6-carboxy-L-lysyl-D-alanine [periplasm] ⇌ PROTON cy [cytosol] + N-(N-acetyl-4-O-(2-(acetylamino)-2-deoxy-beta-D-glucopyranosyl)-1,6-anhydro-beta-muramoyl)-L-alanyl-D-gamma-glutamyl-(6R)-6-carboxy-L-lysyl-D-alanine [cytosol]. _TRANS_RXN0_226_Psas, encoded by EG12183.
- PROTON pe [periplasm] + Phosphate [extracellular] → PROTON cy [cytosol] + Phosphate [cytosol]. _EX_Pi_Psas, no gene assigned.
- Fe2+ [extracellular] + PROTON pe [periplasm] → Fe2+ [cytosol] + PROTON cy [cytosol]. _EX_FE_2_Psas, no gene assigned.
- Sodium [extracellular] + PROTON pe [periplasm] → Sodium [cytosol] + PROTON cy [cytosol]. _EX_NA__Psas, no gene assigned.
- Magnesium [extracellular] + PROTON pe [periplasm] → Magnesium [cytosol] + PROTON cy [cytosol]. _EX_MG_2_Psas, no gene assigned.
- Co2+ [extracellular] + PROTON pe [periplasm] → Co2+ [cytosol] + PROTON cy [cytosol]. _EX_CO_2_Psas, no gene assigned.
- Chloride [extracellular] + PROTON pe [periplasm] → Chloride [cytosol] + PROTON cy [cytosol]. _EX_CL__Psas, no gene assigned.
- 2 Cytochromes-C-Oxidized [periplasm] + Sulfite [cytosol] + H2O [cytosol] → 2 a reduced c-type cytochrome [periplasm] + 2 PROTON cy [cytosol] + Sulfate [cytosol]. _SULFITE_DEHYDROGENASE_RXN_Psas, encoded by G-9518 or G-9517.
- Hydroxylamine [cytosol] + H2O [cytosol] + 4 Cytochromes-C-Oxidized [periplasm] → 4 a reduced c-type cytochrome [periplasm] + 5 PROTON cy [cytosol] + Nitrite [cytosol]. _HAONITRO_RXN_Psas, encoded by G-17991 or G-3842 or G-3841 or G-15259 or G-15258 or G-2864.
- Nitrate [periplasm] + Nitrite [cytosol] ⇌ Nitrate [cytosol] + Nitrite [periplasm]. _TRANS_RXN0_239_Psas, encoded by EG10642 or EG12153.
- Nitrate [cytosol] + Ubiquinol [intramembrane] → Ubiquinone [intramembrane] + Nitrite [cytosol] + H2O [cytosol]. _RXN_11236_Psas, encoded by G-252 or G-251 or G-10240. Closed in the default model.
- 2 Cytochromes-C-Oxidized [periplasm] + Ubiquinol [intramembrane] → Ubiquinone [intramembrane] + 2 a reduced c-type cytochrome [periplasm] + 4 PROTON pe [periplasm]. _11022_RXN_Psas, encoded by GQT-5779 or GQT-5777 or GQT-5778 or GQT-5776 or AT3G02090 or AT1G51980 or AT5G13430 or AT3G27240 or ATMG00220 or G-15262 or G3O-31243 or HS00029 or HS11349 or HS09867 or HS00277 or HS06753 or HS10708 or HS08128 or HS09077 or HS15855 or HS05111.
- Methane [extracellular] ⇌ Methane [periplasm]. _EX_CH4_Psas, no gene assigned.
- Methane [periplasm] + Ubiquinol [intramembrane] + O2 [cytosol] → Ubiquinone [intramembrane] + Methanol [periplasm] + H2O [periplasm]. _RXN_12219_Psas, encoded by G-2941 or G-2943 or G-2945. Closed in the default model.
- Methanol [periplasm] → Methanol [cytosol]. _EX_METOH_1_Psas, no gene assigned. Closed in the default model.
- Methanol [extracellular] → Methanol [periplasm]. _EX_METOH_Psas, no gene assigned. Closed in the default model.
- O2 [extracellular] ⇌ O2 [cytosol]. _EX_O2_Psas, no gene assigned.
- Nitrate [extracellular] ⇌ Nitrate [periplasm]. _EX_NO3_1_Psas, no gene assigned.
- Nitrate [periplasm] + ATP [cytosol] + H2O [cytosol] → Nitrate [cytosol] + ADP [cytosol] + Phosphate [cytosol] + PROTON cy [cytosol]. _EX_NO3_Psas, no gene assigned.
- Sulfate [extracellular] + ATP [cytosol] + H2O [cytosol] → Sulfate [cytosol] + ADP [cytosol] + Phosphate [cytosol] + PROTON cy [cytosol]. _EX_SO4_Psas, no gene assigned.
- D-Alanine [periplasm] ⇌ D-Alanine [cytosol]. _DALA_Psas, no gene assigned.
- cyclodextrin [extracellular] ⇌ cyclodextrin [cytosol]. _starch_Psas, no gene assigned.
- Hpr-pi-phospho-L-histidines [cytosol] + Galactitol [periplasm] → Galactitol 1-phosphate [cytosol] + Hpr-Histidine [cytosol]. _TRANS_RXN_161_Psas, encoded by EG12414 or EG12415 or EG12416.
- Teichoic-P-Gro-Glc [cytosol] + ATP [cytosol] + H2O [cytosol] → Teichoic-P-Gro-Glc [periplasm] + ADP [cytosol] + Phosphate [cytosol] + PROTON cy [cytosol]. _RXN_18028_Psas, encoded by BSU35710 or BSU35700.
- 1-Phosphatidyl-2-O-D-Ala-Glycerol [periplasm] + Teichoic-P-Gro-Glc [periplasm] ⇌ 4-O-[{2-D-alanyl-(2R)-glycerophospho}n-((2R)-glycerylphospho)]-N-acetyl-beta-D-mannosaminyl-(1->4)-N-acetyl-alpha-D-glucosaminyl-diphospho-ditrans,octacis-undecaprenol [periplasm] + 1,2-diacyl-sn-glycero-3-phospho-(1'-sn-glycerol) [cytosol]. _6_3_2_16_RXN_Psas, encoded by BSU38510.
- C6 [cytosol] + 4-O-[{2-D-alanyl-(2R)-glycerophospho}n-((2R)-glycerylphospho)]-N-acetyl-beta-D-mannosaminyl-(1->4)-N-acetyl-alpha-D-glucosaminyl-diphospho-ditrans,octacis-undecaprenol [periplasm] + H2O [periplasm] → (2Z,6Z,10Z,14Z,18Z,22Z,26Z,30Z,34E,38E)-3,7,11,15,19,23,27,31,35,39,43-undecamethyltetratetraconta-2,6,10,14,18,22,26,30,34,38,42-undecaen-1-yl phosphate [cytosol] + Gro-P-Teichoic-peptidoglycan [periplasm] + 2 PROTON pe [periplasm] + Di trans poly cis Undecaprenyl diphosphate [periplasm]. _TEICHOICSYN8_RXN_Psas, encoded by BSU35840 or BSU35650 or BSU35520.
- D-Ala-DltC [cytosol] + 1,2-diacyl-sn-glycero-3-phospho-(1'-sn-glycerol) [cytosol] → 1-Phosphatidyl-2-O-D-Ala-Glycerol [periplasm] + D-alanine-carrier-protein [cytosol]. _RXN_18013_Psas, encoded by G-44675 or BSU38530 or G-44692 or G-44722.
- ATP [cytosol] + CPD1G-1354 [cytosol] + H2O [cytosol] → ADP [cytosol] + CPD1G-1354 [periplasm] + Phosphate [cytosol] + PROTON cy [cytosol]. _RXN1G_474_Psas, encoded by G185E-5445.
- ATP [cytosol] + CPD1G-1353 [cytosol] + H2O [cytosol] → ADP [cytosol] + CPD1G-1353 [periplasm] + Phosphate [cytosol] + PROTON cy [cytosol]. _RXN1G_473_Psas, encoded by G185E-5445.
- ATP [cytosol] + CPD1G-1346 [cytosol] + H2O [cytosol] → ADP [cytosol] + CPD1G-1346 [periplasm] + Phosphate [cytosol] + PROTON cy [cytosol]. _RXN1G_472_Psas, encoded by G185E-5445.
- ATP [cytosol] + CPD1G-1345 [cytosol] + H2O [cytosol] → ADP [cytosol] + CPD1G-1345 [periplasm] + Phosphate [cytosol] + PROTON cy [cytosol]. _RXN1G_470_Psas, encoded by G185E-5445.
- ATP [cytosol] + CPD1G-1344 [cytosol] + H2O [cytosol] → ADP [cytosol] + CPD1G-1344 [periplasm] + Phosphate [cytosol] + PROTON cy [cytosol]. _RXN1G_137_Psas, encoded by G185E-5445.
- L-ALPHA-ALANINE [extracellular] ⇌ L-Alanine [cytosol]. _EX_L_ALPHA_ALANINE_Psas, no gene assigned.
- ARG [extracellular] ⇌ L-Arginine [cytosol]. _EX_ARG_Psas, no gene assigned.
- ASN [extracellular] ⇌ L-Asparagine [cytosol]. _EX_ASN_Psas, no gene assigned.
- L-ASPARTATE [extracellular] ⇌ 1-deoxy-1-(N6-lysino)-D-fructose [cytosol]. _EX_L_ASPARTATE_Psas, no gene assigned.
- CYS [extracellular] ⇌ L-Cysteine [cytosol]. _EX_CYS_Psas, no gene assigned.
- GLT [extracellular] ⇌ L-Glutamate [cytosol]. _EX_GLT_Psas, no gene assigned.
- GLN [extracellular] ⇌ L-Glutamine [cytosol]. _EX_GLN_Psas, no gene assigned.
- HIS [extracellular] ⇌ L-Histidine [cytosol]. _EX_HIS_Psas, no gene assigned.
- GLY [extracellular] ⇌ Glycine [cytosol]. _EX_GLY_Psas, no gene assigned.
- Glycine [cytosol] ⇌ Glycine [periplasm]. _GLY_Psas, no gene assigned.
- ILE [extracellular] ⇌ L-Isoleucine [cytosol]. _EX_ILE_Psas, no gene assigned.
- LEU [extracellular] ⇌ L-Leucine [cytosol]. _EX_LEU_Psas, no gene assigned.
- LYS [extracellular] ⇌ L-Lysine [cytosol]. _EX_LYS_Psas, no gene assigned.
- PHE [extracellular] ⇌ L-Phenylalanine [cytosol]. _EX_PHE_Psas, no gene assigned.
- PRO [extracellular] ⇌ L-Proline [cytosol]. _EX_PRO_Psas, no gene assigned.
- SER [extracellular] ⇌ L-Serine [cytosol]. _EX_SER_Psas, no gene assigned.
- THR [extracellular] ⇌ L-Threonine [cytosol]. _EX_THR_Psas, no gene assigned.
- TRP [extracellular] ⇌ L-Tryptophan [cytosol]. _EX_TRP_Psas, no gene assigned.
- TYR [extracellular] ⇌ L-Tyrosine [cytosol]. _EX_TYR_Psas, no gene assigned.
- VAL [extracellular] ⇌ L-Valine [cytosol]. _EX_VAL_Psas, no gene assigned.
- RIBOSE-5P [extracellular] ⇌ D-Ribose 5-phosphate [cytosol]. _EX_RIBOSE_5P_Psas, no gene assigned.
- FRUCTOSE-16-DIPHOSPHATE [extracellular] ⇌ 1,6-di-O-phosphono-beta-D-fructofuranose [cytosol]. _EX_FRUCTOSE_16_DIPHOSPHATE_Psas, no gene assigned.
- FRUCTOSE-6P [extracellular] ⇌ Beta-D-Fructose 6-phosphate [cytosol]. _EX_FRUCTOSE_6P_Psas, no gene assigned.
- GAP [extracellular] ⇌ Glyceraldehyde 3-phosphate [cytosol]. _EX_GAP_Psas, no gene assigned.
- CPD-2961 [extracellular] ⇌ 6-Phospho-D-gluconate [cytosol]. _EX_CPD_2961_Psas, no gene assigned.
- 2-KETO-3-DEOXY-6-P-GLUCONATE [extracellular] ⇌ 2-Dehydro-3-deoxy-D-gluconate 6-phosphate [cytosol]. _EX_2_KETO_3_DEOXY_6_P_GLUCONATE_Psas, no gene assigned.
- G3P [extracellular] ⇌ 3-Phospho-D-glycerate [cytosol]. _EX_G3P_Psas, no gene assigned.
- PHOSPHO-ENOL-PYRUVATE [extracellular] ⇌ Phosphoenolpyruvate [cytosol]. _EX_PHOSPHO_ENOL_PYRUVATE_Psas, no gene assigned.
- ACETYL-COA [extracellular] ⇌ Acetyl-CoA [cytosol]. _EX_ACETYL_COA_Psas, no gene assigned.
- SUC [extracellular] ⇌ Succinate [cytosol]. _EX_SUC_Psas, no gene assigned.
- Fumarate [cytosol] + Menaquinol [intramembrane] ⇌ Menaquinone [intramembrane] + Succinate [cytosol]. _R601_RXN_Psas, encoded by EG10330 or EG10331 or EG10332 or EG10333 or HP0193 or HP0192 or HP0191.
- L-Malate [cytosol] + Menaquinone [intramembrane] → Menaquinol [intramembrane] + Oxaloacetate [cytosol]. _RXNI_3_Psas, encoded by HP0086.
- Menaquinols [extracellular] ⇌ Menaquinol [intramembrane]. _EX_Menaquinols_Psas, no gene assigned.
- 3 Menaquinone [intramembrane] + Protoporphyrinogen IX [cytosol] → Protoporphyrin [cytosol] + 3 Menaquinol [intramembrane]. _RXN0_6259_Psas, encoded by EG11485.
- Succinate [cytosol] + Ubiquinone [intramembrane] → Ubiquinol [intramembrane] + Fumarate [cytosol]. _SUCCINATE_DEHYDROGENASE_UBIQUINONE_RXN_Psas, encoded by EG10934 or EG10933 or EG10932 or EG10931 or YDR178W or YKL141W or YKL148C or YLL041C or HS04095 or HS01106 or HS07690 or HS07014 or AT5G66760 or AT5G40650 or AT5G09600 or AT4G32210 or AT2G46505 or AT1G47420 or AT1G08480 or AT5G62575 or AT3G47833 or AT2G46390.
- FUM [extracellular] ⇌ Fumarate [cytosol]. _EX_FUM_Psas, no gene assigned.
- MAL [extracellular] ⇌ L-Malate [cytosol]. _EX_MAL_Psas, no gene assigned.
- L-Malate [cytosol] + Ubiquinone [intramembrane] → Ubiquinol [intramembrane] + Oxaloacetate [cytosol]. _MALATE_DEHYDROGENASE_ACCEPTOR_RXN_Psas, encoded by EG12069.
- CIT [extracellular] ⇌ Citrate [cytosol]. _EX_CIT_Psas, no gene assigned.
- GLYCERATE [extracellular] ⇌ (R)-Glycerate [cytosol]. _EX_GLYCERATE_Psas, no gene assigned.
- PPI [extracellular] ⇌ Diphosphate [cytosol]. _EX_PPI_Psas, no gene assigned.
- THIAMINE-PYROPHOSPHATE [extracellular] ⇌ Thiamine diphosphate [cytosol]. _EX_THIAMINE_PYROPHOSPHATE_Psas, no gene assigned.
- RIBOFLAVIN [extracellular] ⇌ Riboflavin [cytosol]. _EX_RIBOFLAVIN_Psas, no gene assigned.
- ADENOSYLCOBALAMIN [extracellular] ⇌ Adenosylcobalamin [cytosol]. _EX_ADENOSYLCOBALAMIN_Psas, no gene assigned.
- Ubiquinols [extracellular] ⇌ Ubiquinol [intramembrane]. _EX_Ubiquinols_Psas, no gene assigned.
- CO-A [extracellular] ⇌ Coenzyme A [cytosol]. _EX_CO_A_Psas, no gene assigned.
- FMN [extracellular] ⇌ FMN [cytosol]. _EX_FMN_Psas, no gene assigned.
- 10-FORMYL-THF [extracellular] ⇌ 10-Formyltetrahydrofolate [cytosol]. _EX_10_FORMYL_THF_Psas, no gene assigned.
- FAD [extracellular] ⇌ Flavin adenine dinucleotide oxidized [cytosol]. _EX_FAD_Psas, no gene assigned.
- GLUTATHIONE [extracellular] ⇌ Reduced glutathione [cytosol]. _EX_GLUTATHIONE_Psas, no gene assigned.
- 2-OCTAPRENYLPHENOL [extracellular] ⇌ 2-Octaprenylphenol [cytosol]. _EX_2_OCTAPRENYLPHENOL_Psas, no gene assigned.
- METHYLENE-THF [extracellular] ⇌ 5,10-Methylenetetrahydrofolate [cytosol]. _EX_METHYLENE_THF_Psas, no gene assigned.
- PYRIDOXAL_PHOSPHATE [extracellular] ⇌ Pyridoxal 5'-phosphate [cytosol]. _EX_PYRIDOXAL_PHOSPHATE_Psas, no gene assigned.
- S-ADENOSYLMETHIONINE [extracellular] ⇌ (S)-S-adenosyl-L-methionine [cytosol]. _EX_S_ADENOSYLMETHIONINE_Psas, no gene assigned.
- 2-Demethylmenaquinol 8 [cytosol] + (S)-S-adenosyl-L-methionine [cytosol] → S-Adenosyl-L-homocysteine [cytosol] + PROTON cy [cytosol] + Menaquinol [intramembrane]. _ADOMET_DMK_METHYLTRANSFER_RXN_Psas, encoded by EG11473.
- 2-Octaprenyl-3-methyl-5-hydroxy-6-methoxy-1,4-benzoquinol [cytosol] + (S)-S-adenosyl-L-methionine [cytosol] → S-Adenosyl-L-homocysteine [cytosol] + Ubiquinol [intramembrane] + PROTON cy [cytosol]. _DHHB_MELTRANSFER_RXN_Psas, no gene assigned.
- THF [extracellular] ⇌ 5,6,7,8-Tetrahydrofolate [cytosol]. _EX_THF_Psas, no gene assigned.
- PROTOHEME [extracellular] ⇌ Protoheme [cytosol]. _EX_PROTOHEME_Psas, no gene assigned.
- GDP-MANNOSE [extracellular] ⇌ GDP-D-mannose [cytosol]. _EX_GDP_MANNOSE_Psas, no gene assigned.
- Glycogens [extracellular] ⇌ Glycogen [cytosol]. _EX_Glycogens_Psas, no gene assigned.
- SUCROSE [extracellular] ⇌ Sucrose [cytosol]. _EX_SUCROSE_Psas, no gene assigned.
- HYDROGEN-MOLECULE [extracellular] ⇌ H2 [cytosol]. _EX_HYDROGEN_MOLECULE_Psas, no gene assigned.
- ETOH [extracellular] ⇌ Ethanol [cytosol]. _EX_ETOH_Psas, no gene assigned.
- PROPIONATE [extracellular] ⇌ CH3-CH2-COO(-) [cytosol]. _EX_PROPIONATE_Psas, no gene assigned.
- PROPANE-1-2-DIOL [extracellular] ⇌ (S)-Propane-1,2-diol [cytosol]. _EX_PROPANE_1_2_DIOL_Psas, no gene assigned.
- CPD-10353 [extracellular] ⇌ R Acetoin [cytosol]. _EX_CPD_10353_Psas, no gene assigned.
- BUTANEDIOL [extracellular] ⇌ (2R,3R)-butane-2,3-diol [cytosol]. _EX_BUTANEDIOL_Psas, no gene assigned.
- FORMATE [extracellular] ⇌ Formate [cytosol]. _EX_FORMATE_Psas, no gene assigned.
- CARBON-DIOXIDE [extracellular] ⇌ CO2 [cytosol]. _EX_CARBON_DIOXIDE_Psas, no gene assigned.
- ACET [extracellular] ⇌ Acetate [cytosol]. _EX_ACET_Psas, no gene assigned.
- BUTYRIC_ACID [extracellular] ⇌ 1-butanoate [cytosol]. _EX_BUTYRIC_ACID_Psas, no gene assigned.
- CARBON-MONOXIDE [extracellular] ⇌ Carbon monoxide [cytosol]. _EX_CARBON_MONOXIDE_Psas, no gene assigned.
- PUTRESCINE [extracellular] ⇌ Putrescine [cytosol]. _EX_PUTRESCINE_Psas, no gene assigned.
- Poly-Hydroxybutyrate [extracellular] ⇌ PHB [cytosol]. _EX_Poly_Hydroxybutyrate_Psas, no gene assigned.